SclavGEMCb (Salb-GEM): genome-scale metabolic model of Streptomyces clavuligerus

The model has 1494 reactions, 1161 metabolites and 1018 genes. Metabolites by compartment: cytoplasm 963, extracellular 198.
The model file names no subsystems; reactions are grouped by the subsystem or pathway that their identifiers have in BiGG, VMH, KEGG or MetaCyc, so a group may be only a fragment of its pathway.

Subsystems (reactions, genes):
- Reactions with no subsystem: 1009, 939
- Transport: 285, 105
- Exchange/demand reaction: 133, 1
- Exchange and demand reactions: 67, 0